Glutathione metabolism in Escherichia coli CB7326
Subsystem of AGORA2 Escherichia coli CB7326, a genome-scale metabolic model of Escherichia coli CB7326, version 2.01. It holds 12 reactions and 24 genes.

reaction | equation | compartment | EC | gene rule | PMID
Alanyl Aminopeptidase (Cys-Gly) | L-cysteinylglycine + H2O → L-cysteine + Glycine | cytosol | 3.4.11.1, 3.4.11.2, 3.4.11.23, 3.4.13.-, 3.4.13.18 | (ECCB7326_RS00755 or WP_001018194.1) or ECCB7326_RS26995 or ECCB7326_RS16795 or ECCB7326_RS05410 or ECCB7326_RS01300 or (ECCB7326_RS28510 or ECCB7326_RS28505) or (ECCB7326_RS17480 or WP_000133587.1) or (ECCB7326_RS27285 or ECCB7326_RS28510 or ECCB7326_RS28505) | -
Gamma-Glutamylcysteine Synthetase | ATP + L-cysteine + L-glutamate → ADP + gamma-L-Glutamyl-L-cysteine + H+ + phosphate | cytosol | 6.3.2.2 | WP_000611787.1 or ECCB7326_RS18250 | -
Glutathione Synthetase | ATP + gamma-L-Glutamyl-L-cysteine + Glycine → ADP + Reduced glutathione + H+ + phosphate | cytosol | 6.3.2.3 | WP_000593272.1 or ECCB7326_RS19685 | -
Glutathione: 15-HPETE oxidoreductase | 15(S)-HPETE(1-) + 2 Reduced glutathione ⇌ Oxidized glutathione + H2O + (15S)-15-Hydroxy-5,8,11-cis-13-trans-eicosatetraenoate | cytosol | - | WP_001154193.1 or ECCB7326_RS12030 | -
glutathione disulfide reductase | 2 Reduced glutathione + NADP+ ⇌ Oxidized glutathione + H+ + NADPH | cytosol | 1.8.1.7 | ECCB7326_RS22535 | -
Glutathione Peroxidase | 2 Reduced glutathione + Hydrogen peroxide → Oxidized glutathione + 2 H2O | cytosol | 1.11.1.9 | (ECCB7326_RS12030 or WP_001154193.1) or (ECCB7326_RS12030 or WP_001154193.1) | -
Glutathione:poly(4-glutamyl-cysteinyl)glycine 4-glutamylcysteinyltransferase | (gamma-Glutamylcysteine)n-glycine + Reduced glutathione ⇌ [Glu(-Cys)]n+1-Gly + Glycine | cytosol | - | WP_000595064.1 | -
5-Oxoproline Amidohydrolase (ATP-Hydrolysing) (Ir) | 5-oxoprolinate + ATP + 2 H2O → ADP + L-glutamate + H+ + phosphate | cytosol | 3.5.2.9 | ECCB7326_RS19630 or WP_000105566.1 | -
(5-Glutamyl)-peptide:amino-acid 5-glutamyltransferase | L-3-Cyanoalanine + L-glutamate + H+ ⇌ gamma-Glutamyl-beta-cyanoalanine + H2O | cytosol | 2.3.2.2 | ECCB7326_RS22130 | -
(5-Glutamyl)-peptide:amino-acid 5-glutamyltransferase | L-3-Cyanoalanine + L-glutamate + 2 H+ → gamma-Glutamyl-3-aminopropiononitrile + CO2 + H2O | cytosol | 2.3.2.2 | ECCB7326_RS22130 | -
Gamma-glutamyltransferase | L-cysteinylglycine + L-glutamate → Reduced glutathione + H2O | cytosol | 2.3.2.2 | ECCB7326_RS22130 | -
trypanothione:hydroperoxide oxidoreductase | N1,N8-Bis(glutathionyl)spermidine + Hydroperoxide ⇌ H2O + ROH + Trypanothione disulfide | cytosol | - | WP_001068682.1 or WP_000152320.1 | -

Genes: ECCB7326_RS22130, ECCB7326_RS00755, WP_001018194.1, ECCB7326_RS26995, ECCB7326_RS16795, ECCB7326_RS05410, ECCB7326_RS01300, ECCB7326_RS28510, ECCB7326_RS28505, ECCB7326_RS17480, WP_000133587.1, ECCB7326_RS27285, WP_000611787.1, ECCB7326_RS18250, WP_001154193.1, ECCB7326_RS12030, ECCB7326_RS22535, WP_000593272.1, ECCB7326_RS19685, ECCB7326_RS19630, WP_000105566.1, WP_000595064.1, WP_001068682.1, WP_000152320.1